A KEGG organism pathway
Organism: Arcanobacterium hippocoleae (Prokaryotes > Bacteria > Actinomycetota > Arcanobacterium)
Genes are placed on KEGG's reference pathway by orthology. The organism may not use every step.
Only part of this genome's gene assignments is listed here. (part 1 of 2)

[Reaction sequence 1]
Step 1: IMP <=> Xanthosine 5'-phosphate. IMP + NAD+ + H2O <=> Xanthosine 5'-phosphate + NADH + H+ (R01130, EC 1.1.1.205). Catalysed by IMP dehydrogenase: guaB (RQN30_03925).
Step 2: Xanthosine 5'-phosphate <=> GMP. ATP + Xanthosine 5'-phosphate + Ammonia <=> AMP + Diphosphate + GMP (R01230, EC 6.3.5.2). Catalysed by GMP synthase (glutamine-hydrolysing): guaA (RQN30_03835). Alternatively: ATP + Xanthosine 5'-phosphate + L-Glutamine + H2O <=> AMP + Diphosphate + GMP + L-Glutamate (R01231, EC 6.3.5.2). Catalysed by GMP synthase (glutamine-hydrolysing): guaA.
Step 3: GMP <=> GDP. ATP + GMP <=> ADP + GDP (R00332, EC 2.7.4.8). Catalysed by guanylate kinase: gmk (RQN30_01190).
Step 4: GDP <=> GTP. ATP + GDP <=> ADP + GTP (R00330, EC 2.7.4.6). Catalysed by nucleoside-diphosphate kinase: ndk (RQN30_11420).

[Reaction sequence 2 (genes listed for only part of it)]
Step 1: Pantothenate <=> D-4'-Phosphopantothenate. ATP + Pantothenate <=> ADP + D-4'-Phosphopantothenate (R03018, EC 2.7.1.33). Catalysed by type I pantothenate kinase: coaA (RQN30_04005).
Step 2: D-4'-Phosphopantothenate <=> (R)-4'-Phosphopantothenoyl-L-cysteine. Reaction R04230 or R04231.
Step 3: (R)-4'-Phosphopantothenoyl-L-cysteine <=> Pantetheine 4'-phosphate. Reaction R03269.
Step 4: Pantetheine 4'-phosphate <=> Dephospho-CoA. ATP + Pantetheine 4'-phosphate <=> Diphosphate + Dephospho-CoA (R03035, EC 2.7.7.3). Catalysed by pantetheine-phosphate adenylyltransferase: coaD (RQN30_01830).
Step 5: Dephospho-CoA <=> CoA. ATP + Dephospho-CoA <=> ADP + CoA (R00130, EC 2.7.1.24). Catalysed by dephospho-CoA kinase: coaE (RQN30_01350).

[Reaction sequence 3 (genes listed for only part of it)]
Step 1: D-Galactose <=> alpha-D-Galactose. Reaction R10619.
Step 2: alpha-D-Galactose <=> alpha-D-Galactose 1-phosphate. ATP + alpha-D-Galactose <=> ADP + alpha-D-Galactose 1-phosphate (R01092, EC 2.7.1.6). Catalysed by galactokinase: galK (RQN30_01940).
Step 3: alpha-D-Galactose 1-phosphate + UDP-glucose <=> UDP-alpha-D-galactose + D-Glucose 1-phosphate. Reaction R00955.
Step 4: UDP-alpha-D-galactose <=> UDP-glucose. UDP-glucose <=> UDP-alpha-D-galactose (R00291, EC 5.1.3.2). Catalysed by UDP-glucose 4-epimerase: galE (RQN30_03610).

[Reaction sequence 4 (genes listed for only part of it)]
Step 1: Oxaloacetate <=> Phosphoenolpyruvate. GTP + Oxaloacetate <=> GDP + Phosphoenolpyruvate + CO2 (R00431, EC 4.1.1.32). Catalysed by phosphoenolpyruvate carboxykinase (GTP): RQN30_08995. Alternatively: ITP + Oxaloacetate <=> IDP + Phosphoenolpyruvate + CO2 (R00726, EC 4.1.1.32). Catalysed by phosphoenolpyruvate carboxykinase (GTP): RQN30_08995.
Step 2: Phosphoenolpyruvate <=> 2-Phospho-D-glycerate. 2-Phospho-D-glycerate <=> Phosphoenolpyruvate + H2O (R00658, EC 4.2.1.11). Catalysed by enolase 1/2/3: eno (RQN30_09385).
Step 3: 2-Phospho-D-glycerate <=> 3-Phospho-D-glycerate (R01518, EC 5.4.2.11). Catalysed by 2,3-bisphosphoglycerate-dependent phosphoglycerate mutase: RQN30_01685.
Step 4: 3-Phospho-D-glycerate <=> 3-Phospho-D-glyceroyl phosphate. Reaction R01512.
Step 5: 3-Phospho-D-glyceroyl phosphate <=> D-Glyceraldehyde 3-phosphate. D-Glyceraldehyde 3-phosphate + Orthophosphate + NAD+ <=> 3-Phospho-D-glyceroyl phosphate + NADH + H+ (R01061, EC 1.2.1.12). Catalysed by glyceraldehyde 3-phosphate dehydrogenase (phosphorylating): gap (RQN30_00910).
Step 6: D-Glyceraldehyde 3-phosphate <=> Glycerone phosphate (R01015, EC 5.3.1.1). Catalysed by triosephosphate isomerase (TIM): tpiA (RQN30_00920).
Step 7: Glycerone phosphate + D-Glyceraldehyde 3-phosphate <=> D-Fructose 1,6-bisphosphate. D-Fructose 1,6-bisphosphate <=> Glycerone phosphate + D-Glyceraldehyde 3-phosphate (R01068, EC 4.1.2.13). Catalysed by fructose-bisphosphate aldolase, class II: fbaA (RQN30_05515).
Step 8: D-Fructose 1,6-bisphosphate <=> D-Fructose 6-phosphate. Reaction R00762.

[Reaction sequence 5 (genes listed for only part of it)]
Step 1: ADP <=> dADP. Reaction R02017.
Step 2: dADP <=> dATP. ATP + dADP <=> ADP + dATP (R01137, EC 2.7.4.6). Catalysed by nucleoside-diphosphate kinase: ndk.
Step 3: New starting compound: GDP <=> dGDP. Reaction R02019.
Step 4: dGDP <=> dGTP. ATP + dGDP <=> ADP + dGTP (R01857, EC 2.7.4.6). Catalysed by nucleoside-diphosphate kinase: ndk.
Step 5: New starting compound: CDP <=> dCDP. Reaction R02024.
Step 6: dCDP <=> dCTP. ATP + dCDP <=> ADP + dCTP (R02326, EC 2.7.4.6). Catalysed by nucleoside-diphosphate kinase: ndk.
Step 7: New starting compound: UDP <=> dUDP. Reaction R02018.
Step 8: dUDP <=> dUTP. ATP + dUDP <=> ADP + dUTP (R02331, EC 2.7.4.6). Catalysed by nucleoside-diphosphate kinase: ndk.

[Reaction sequence 6 (genes listed for only part of it)]
Step 1: D-Glucose 1-phosphate <=> ADP-glucose. ATP + D-Glucose 1-phosphate <=> Diphosphate + ADP-glucose (R00948, EC 2.7.7.27). Catalysed by glucose-1-phosphate adenylyltransferase: glgC (RQN30_00060).
Step 2: ADP-glucose <=> Amylose. Reaction R02421.
Step 3: Amylose <=> Starch (R02110, EC 2.4.1.18). Catalysed by 1,4-alpha-glucan branching enzyme: glgB (RQN30_04605).
Step 4: Starch <=> Maltodextrin. Reaction R11261.
Step 5: Maltodextrin <=> 1-alpha-D-[(1->4)-alpha-D-Glucosyl](n-1)-alpha-D-glucopyranoside (R01824, EC 5.4.99.15). Catalysed by (1->4)-alpha-D-glucan 1-alpha-D-glucosylmutase: treY (RQN30_00670).
Step 6: 1-alpha-D-[(1->4)-alpha-D-Glucosyl](n-1)-alpha-D-glucopyranoside <=> alpha,alpha-Trehalose. 1-alpha-D-[(1->4)-alpha-D-Glucosyl](n-1)-alpha-D-glucopyranoside + H2O <=> alpha,alpha-Trehalose + Maltodextrin (R11256, EC 3.2.1.141). Catalysed by maltooligosyltrehalose trehalohydrolase: treZ (RQN30_00665).

[Reaction sequence 7 (genes listed for only part of it)]
Step 1: Ammonia <=> L-Glutamine. ATP + L-Glutamate + Ammonia <=> ADP + Orthophosphate + L-Glutamine (R00253, EC 6.3.1.2). Catalysed by glutamine synthetase: glnA (RQN30_00195), glnA (RQN30_00240).
Step 2: L-Glutamine <=> Carbamoyl phosphate. 2 ATP + L-Glutamine + HCO3- + H2O <=> 2 ADP + Orthophosphate + L-Glutamate + Carbamoyl phosphate (R00575, EC 6.3.5.5). Catalysed by carbamoyl-phosphate synthase large subunit: carB (RQN30_10780).
Step 3: Carbamoyl phosphate <=> L-Citrulline. Reaction R01398.
Step 4: L-Citrulline <=> N-(L-Arginino)succinate. ATP + L-Citrulline + L-Aspartate <=> AMP + Diphosphate + N-(L-Arginino)succinate (R01954, EC 6.3.4.5). Catalysed by argininosuccinate synthase: RQN30_00235.
Step 5: N-(L-Arginino)succinate <=> L-Arginine. N-(L-Arginino)succinate <=> Fumarate + L-Arginine (R01086, EC 4.3.2.1). Catalysed by argininosuccinate lyase: argH (RQN30_00225).
Step 6: L-Arginine <=> CO2 + Ammonia. Reaction R13308.

[Reaction sequence 8 (genes listed for only part of it)]
Step 1: L-Aspartate <=> 4-Phospho-L-aspartate. ATP + L-Aspartate <=> ADP + 4-Phospho-L-aspartate (R00480, EC 2.7.2.4). Catalysed by aspartate kinase: RQN30_11020.
Step 2: 4-Phospho-L-aspartate <=> L-Aspartate 4-semialdehyde. Reaction R02291.
Step 3: L-Aspartate 4-semialdehyde <=> L-Homoserine. Reaction R01773 or R01775.
Step 4: L-Homoserine <=> O-Phospho-L-homoserine. ATP + L-Homoserine <=> ADP + O-Phospho-L-homoserine (R01771, EC 2.7.1.39). Catalysed by homoserine kinase: thrB (RQN30_11045).
Step 5: O-Phospho-L-homoserine <=> L-Threonine. O-Phospho-L-homoserine + H2O <=> L-Threonine + Orthophosphate (R01466, EC 4.2.3.1). Catalysed by threonine synthase: RQN30_11040.

[Reaction sequence 9 (genes listed for only part of it)]
Step 1: Octanoyl-[acp] <=> [Lipoyl-carrier protein E2]-N6-octanoyl-L-lysine. Octanoyl-[acp] + Lipoyl-carrier protein E2 <=> [Lipoyl-carrier protein E2]-N6-octanoyl-L-lysine + Acyl-carrier protein (R12427, EC 2.3.1.181). Catalysed by lipoyl(octanoyl) transferase: lipB (RQN30_05010).
Step 2: [Lipoyl-carrier protein E2]-N6-octanoyl-L-lysine <=> Enzyme N6-(dihydrolipoyl)lysine. Reaction R12423.
Step 3: From the substrate of step 1: Octanoyl-[acp] <=> [Glycine cleavage system H]-N6-octanoyl-L-lysine. Octanoyl-[acp] + Glycine cleavage system H <=> [Glycine cleavage system H]-N6-octanoyl-L-lysine + Acyl-carrier protein (R12428, EC 2.3.1.181). Catalysed by lipoyl(octanoyl) transferase: lipB.
Step 4: [Glycine cleavage system H]-N6-octanoyl-L-lysine <=> Dihydrolipoylprotein. Reaction R12424.

[Further reactions]
Succinate <=> Fumarate. Quinone + Succinate <=> Hydroquinone + Fumarate (R02164, EC 1.3.5.1). Catalysed by succinate dehydrogenase flavoprotein subunit: RQN30_03955.
Succinate semialdehyde <=> 4-Hydroxybutanoic acid. 4-Hydroxybutanoic acid + NADP+ <=> Succinate semialdehyde + H+ + NADPH (R09281, EC 1.1.1.-). Catalysed by succinate semialdehyde reductase (NADPH): RQN30_08715.
Succinate <=> Succinyl-CoA. ATP + Succinate + CoA <=> ADP + Orthophosphate + Succinyl-CoA (R00405, EC 6.2.1.5). Catalysed by succinyl-CoA synthetase beta subunit: sucC (RQN30_03680).
Isocitrate <=> cis-Aconitate. Isocitrate <=> cis-Aconitate + H2O (R01900, EC 4.2.1.3). Catalysed by aconitate hydratase A / 2-methylisocitrate dehydratase: acnA (RQN30_00625).
cis-Aconitate <=> Citrate. Citrate <=> cis-Aconitate + H2O (R01325, EC 4.2.1.3). Catalysed by aconitate hydratase A / 2-methylisocitrate dehydratase: acnA.
D-Erythrose 4-phosphate + Glycerone phosphate <=> Sedoheptulose 1,7-bisphosphate. Sedoheptulose 1,7-bisphosphate <=> Glycerone phosphate + D-Erythrose 4-phosphate (R01829, EC 4.1.2.13). Catalysed by fructose-bisphosphate aldolase, class II: fbaA.
6-(Hydroxymethyl)-7,8-dihydropterin <=> Dihydropteroate. 6-(Hydroxymethyl)-7,8-dihydropterin + 4-Aminobenzoate <=> Dihydropteroate + H2O (R03066, EC 2.5.1.15). Catalysed by dihydropteroate synthase: folP (RQN30_09290).
6-Hydroxymethyl-7,8-dihydropterin diphosphate <=> Dihydropteroate. 6-Hydroxymethyl-7,8-dihydropterin diphosphate + 4-Aminobenzoate <=> Diphosphate + Dihydropteroate (R03067, EC 2.5.1.15). Catalysed by dihydropteroate synthase: folP.
L-Methionine <=> S-Adenosyl-L-methionine. Orthophosphate + Diphosphate + S-Adenosyl-L-methionine <=> ATP + L-Methionine + H2O (R00177, EC 2.5.1.6). Catalysed by S-adenosylmethionine synthetase: metK (RQN30_01170), metK (RQN30_06030).
5'-Methylthioadenosine <=> 5-Methylthio-D-ribose. 5'-Methylthioadenosine + H2O <=> Adenine + 5-Methylthio-D-ribose (R01401, EC 3.2.2.9). Catalysed by adenosylhomocysteine nucleosidase: mtnN (RQN30_07315).
5-Phosphoribosylamine <=> 5'-Phosphoribosylglycinamide. ATP + 5-Phosphoribosylamine + Glycine <=> ADP + Orthophosphate + 5'-Phosphoribosylglycinamide (R04144, EC 6.3.4.13). Catalysed by phosphoribosylamine---glycine ligase: purD (RQN30_00590).
5'-Phosphoribosylglycinamide <=> 5'-Phosphoribosyl-N-formylglycinamide. 10-Formyltetrahydrofolate + 5'-Phosphoribosylglycinamide <=> Tetrahydrofolate + 5'-Phosphoribosyl-N-formylglycinamide (R04325, EC 2.1.2.2). Catalysed by phosphoribosylglycinamide formyltransferase 1: purN (RQN30_00570).
2-(Formamido)-N1-(5'-phosphoribosyl)acetamidine <=> Aminoimidazole ribotide. ATP + 2-(Formamido)-N1-(5'-phosphoribosyl)acetamidine <=> ADP + Orthophosphate + Aminoimidazole ribotide (R04208, EC 6.3.3.1). Catalysed by phosphoribosylformylglycinamidine cyclo-ligase: purM (RQN30_00565).
5-Carboxyamino-1-(5-phospho-D-ribosyl)imidazole <=> 1-(5-Phospho-D-ribosyl)-5-amino-4-imidazolecarboxylate (R07405, EC 5.4.99.18). Catalysed by 5-(carboxyamino)imidazole ribonucleotide mutase: purE (RQN30_00555).
(S)-2-Acetolactate <=> 3-Hydroxy-3-methyl-2-oxobutanoic acid (R05071, EC 1.1.1.86). Catalysed by ketol-acid reductoisomerase: ilvC (RQN30_10540).
3-Hydroxy-3-methyl-2-oxobutanoic acid => (R)-2,3-Dihydroxy-3-methylbutanoate. (R)-2,3-Dihydroxy-3-methylbutanoate + NADP+ <=> 3-Hydroxy-3-methyl-2-oxobutanoic acid + NADPH + H+ (R04440, EC 1.1.1.86). Catalysed by ketol-acid reductoisomerase: ilvC.
(S)-2-Acetolactate => (R)-2,3-Dihydroxy-3-methylbutanoate. (R)-2,3-Dihydroxy-3-methylbutanoate + NADP+ <=> (S)-2-Acetolactate + NADPH + H+ (R04439, EC 1.1.1.86). Catalysed by ketol-acid reductoisomerase: ilvC.
(S)-2-Aceto-2-hydroxybutanoate <=> (R)-3-Hydroxy-3-methyl-2-oxopentanoate (R05069, EC 1.1.1.86). Catalysed by ketol-acid reductoisomerase: ilvC.
(R)-3-Hydroxy-3-methyl-2-oxopentanoate => (R)-2,3-Dihydroxy-3-methylpentanoate. (R)-2,3-Dihydroxy-3-methylpentanoate + NADP+ <=> (R)-3-Hydroxy-3-methyl-2-oxopentanoate + NADPH + H+ (R05068, EC 1.1.1.86). Catalysed by ketol-acid reductoisomerase: ilvC.
alpha-D-Glucose <=> alpha-D-Glucose 6-phosphate. Polyphosphate + alpha-D-Glucose <=> Polyphosphate + alpha-D-Glucose 6-phosphate (R02189, EC 2.7.1.63). Catalysed by polyphosphate glucokinase: RQN30_00180.
5-Oxopentanoate <=> Glutarate. 5-Oxopentanoate + NAD+ + H2O <=> Glutarate + NADH + H+ (R02401, EC 1.2.1.20). Catalysed by succinate-semialdehyde dehydrogenase / glutarate-semialdehyde dehydrogenase: RQN30_05240.
Chorismate <=> Isochorismate (R01717, EC 5.4.4.2). Catalysed by menaquinone-specific isochorismate synthase: RQN30_09910.
Isochorismate <=> 2-Succinyl-5-enolpyruvyl-6-hydroxy-3-cyclohexene-1-carboxylate. Isochorismate + 2-Oxoglutarate <=> 2-Succinyl-5-enolpyruvyl-6-hydroxy-3-cyclohexene-1-carboxylate + CO2 (R08165, EC 2.2.1.9). Catalysed by 2-succinyl-5-enolpyruvyl-6-hydroxy-3-cyclohexene-1-carboxylate synthase: menD (RQN30_05070).
2-Succinylbenzoyl-CoA <=> 1,4-Dihydroxy-2-naphthoyl-CoA. 2-Succinylbenzoyl-CoA <=> 1,4-Dihydroxy-2-naphthoyl-CoA + H2O (R07263, EC 4.1.3.36). Catalysed by naphthoate synthase: RQN30_05085.
Glycine <=> L-Serine. 5,10-Methylenetetrahydrofolate + Glycine + H2O <=> Tetrahydrofolate + L-Serine (R00945, EC 2.1.2.1). Catalysed by glycine hydroxymethyltransferase: glyA (RQN30_03565).
Protoporphyrin <=> Heme. Protoporphyrin + Fe2+ <=> Heme + 2 H+ (R00310, EC 4.98.1.1). Catalysed by protoporphyrin/coproporphyrin ferrochelatase: hemH (RQN30_02850).
Guanosine <=> alpha-D-Ribose 1-phosphate. Guanosine + Orthophosphate <=> Guanine + alpha-D-Ribose 1-phosphate (R02147, EC 2.4.2.1). Catalysed by purine-nucleoside phosphorylase: deoD (RQN30_02055).
beta-D-Glucuronoside <=> D-Glucuronate. H2O + beta-D-Glucuronoside <=> D-Glucuronate + Alcohol (R01478, EC 3.2.1.31). Catalysed by beta-glucuronidase: uidA (RQN30_09870).
L-Homoserine <=> O-Succinyl-L-homoserine. Succinyl-CoA + L-Homoserine <=> CoA + O-Succinyl-L-homoserine (R01777, EC 2.3.1.46). Catalysed by homoserine O-succinyltransferase/O-acetyltransferase: metA (RQN30_05055).
(GlcA)2 (GlcNAc)1 (S)1 <=> (GlcA)1 (GlcNAc)1 (S)1. G13040 + H2O <=> G09660 + D-Glucuronate (R07818, EC 3.2.1.31). Catalysed by beta-glucuronidase: uidA.
Coproporphyrin III <=> Fe-coproporphyrin III. Fe-coproporphyrin III + 2 H+ <=> Coproporphyrin III + Fe2+ (R11329, EC 4.99.1.9). Catalysed by protoporphyrin/coproporphyrin ferrochelatase: hemH.
Nicotinate D-ribonucleotide <=> Deamino-NAD+. ATP + Nicotinate D-ribonucleotide <=> Diphosphate + Deamino-NAD+ (R03005, EC 2.7.7.18). Catalysed by nicotinate-nucleotide adenylyltransferase: nadD (RQN30_01715).
Deamino-NAD+ <=> NAD+. ATP + Deamino-NAD+ + Ammonia <=> AMP + Diphosphate + NAD+ (R00189, EC 6.3.1.5). Catalysed by NAD+ synthase: nadE (RQN30_07410).
(Z)-But-2-ene-1,2,3-tricarboxylate <=> (2S,3R)-3-Hydroxybutane-1,2,3-tricarboxylate. (2S,3R)-3-Hydroxybutane-1,2,3-tricarboxylate <=> (Z)-But-2-ene-1,2,3-tricarboxylate + H2O (R04425, EC 4.2.1.99). Catalysed by aconitate hydratase A / 2-methylisocitrate dehydratase: acnA.
D-Glyceraldehyde 3-phosphate + Pyruvate <=> 1-Deoxy-D-xylulose 5-phosphate. Pyruvate + D-Glyceraldehyde 3-phosphate <=> 1-Deoxy-D-xylulose 5-phosphate + CO2 (R05636, EC 2.2.1.7). Catalysed by 1-deoxy-D-xylulose-5-phosphate synthase: RQN30_00635.
1-Deoxy-D-xylulose 5-phosphate <=> 2-C-Methyl-D-erythritol 4-phosphate. 2-C-Methyl-D-erythritol 4-phosphate + NADP+ <=> 1-Deoxy-D-xylulose 5-phosphate + NADPH + H+ (R05688, EC 1.1.1.267). Catalysed by 1-deoxy-D-xylulose-5-phosphate reductoisomerase: dxr (RQN30_02920).
2-C-Methyl-D-erythritol 4-phosphate <=> 4-(Cytidine 5'-diphospho)-2-C-methyl-D-erythritol. 2-C-Methyl-D-erythritol 4-phosphate + CTP <=> 4-(Cytidine 5'-diphospho)-2-C-methyl-D-erythritol + Diphosphate (R05633, EC 2.7.7.60). Catalysed by 2-C-methyl-D-erythritol 4-phosphate cytidylyltransferase: ispD (RQN30_08430).
Oxaloacetate <=> L-Aspartate. L-Aspartate + 2-Oxoglutarate <=> Oxaloacetate + L-Glutamate (R00355, EC 2.6.1.1). Catalysed by aspartate aminotransferase: RQN30_04355.
Indoleglycerol phosphate <=> Indole. Indoleglycerol phosphate <=> Indole + D-Glyceraldehyde 3-phosphate (R02340, EC 4.2.1.20). Catalysed by tryptophan synthase alpha chain: trpA (RQN30_03710).
3-Methyl-2-oxobutanoic acid <=> 2-Dehydropantoate. 5,10-Methylenetetrahydrofolate + 3-Methyl-2-oxobutanoic acid + H2O <=> Tetrahydrofolate + 2-Dehydropantoate (R01226, EC 2.1.2.11). Catalysed by 3-methyl-2-oxobutanoate hydroxymethyltransferase: panB (RQN30_00190).
2-Dehydro-3-deoxy-D-arabino-heptonate 7-phosphate <=> 3-Dehydroquinate. 2-Dehydro-3-deoxy-D-arabino-heptonate 7-phosphate <=> 3-Dehydroquinate + Orthophosphate (R03083, EC 4.2.3.4). Catalysed by 3-dehydroquinate synthase: aroB (RQN30_01215).
3-Dehydroquinate <=> 3-Dehydroshikimate. 3-Dehydroquinate <=> 3-Dehydroshikimate + H2O (R03084, EC 4.2.1.10). Catalysed by 3-dehydroquinate dehydratase I: aroD (RQN30_08465).
Shikimate <=> Shikimate 3-phosphate. ATP + Shikimate <=> ADP + Shikimate 3-phosphate (R02412, EC 2.7.1.71). Catalysed by shikimate kinase: RQN30_01220.
5-O-(1-Carboxyvinyl)-3-phosphoshikimate <=> Chorismate. 5-O-(1-Carboxyvinyl)-3-phosphoshikimate <=> Chorismate + Orthophosphate (R01714, EC 4.2.3.5). Catalysed by chorismate synthase: aroC (RQN30_01225).
Acetyl phosphate <=> Acetyl-CoA. Acetyl-CoA + Orthophosphate <=> CoA + Acetyl phosphate (R00230, EC 2.3.1.8). Catalysed by phosphate acetyltransferase: pta (RQN30_03870).
2-Oxo-3-hydroxy-4-phosphobutanoate <=> O-Phospho-4-hydroxy-L-threonine. O-Phospho-4-hydroxy-L-threonine + 2-Oxoglutarate <=> 2-Oxo-3-hydroxy-4-phosphobutanoate + L-Glutamate (R05085, EC 2.6.1.52). Catalysed by phosphoserine aminotransferase: serC (RQN30_12205).
2-Dehydro-3-deoxy-6-phospho-D-gluconate <=> D-Glyceraldehyde 3-phosphate + Pyruvate (R05605, EC 4.1.2.14). Catalysed by 2-dehydro-3-deoxyphosphogluconate aldolase / (4S)-4-hydroxy-2-oxoglutarate aldolase: eda (RQN30_09805).
Inosine <=> Hypoxanthine. Inosine + Orthophosphate <=> Hypoxanthine + alpha-D-Ribose 1-phosphate (R01863, EC 2.4.2.1). Catalysed by purine-nucleoside phosphorylase: deoD.
Thiamin monophosphate <=> Thiamine. Thiamin monophosphate + H2O <=> Thiamine + Orthophosphate (R02135, EC 3.1.3.100). Catalysed by ribosome biogenesis GTPase / thiamine phosphate phosphatase: rsgA (RQN30_04835).
Carbamoyl phosphate <=> N-Carbamoyl-L-aspartate. Carbamoyl phosphate + L-Aspartate <=> Orthophosphate + N-Carbamoyl-L-aspartate (R01397, EC 2.1.3.2). Catalysed by aspartate carbamoyltransferase catalytic subunit: pyrB (RQN30_10810).
Orotate + 5-Phospho-alpha-D-ribose 1-diphosphate <=> Orotidine 5'-phosphate. Orotidine 5'-phosphate + Diphosphate <=> Orotate + 5-Phospho-alpha-D-ribose 1-diphosphate (R01870, EC 2.4.2.10). Catalysed by orotate phosphoribosyltransferase: pyrE (RQN30_10805).
(Gal)1 (GlcNAc)2 (S)1 <=> (Gal)1 (GlcNAc)1 (S)1. G13074 + H2O <=> G01391 + N-Acetyl-D-glucosamine (R07809, EC 3.2.1.52). Catalysed by hexosaminidase: RQN30_11275.
(Gal)1 (GlcNAc)2 (S)2 <=> (Gal)1 (GlcNAc)1 (S)1. G13073 + H2O <=> G01391 + N-Acetyl-D-glucosamine 6-sulfate (R07810, EC 3.2.1.52). Catalysed by hexosaminidase: RQN30_11275.
S-Adenosyl-L-homocysteine <=> S-Ribosyl-L-homocysteine. S-Adenosyl-L-homocysteine + H2O <=> S-Ribosyl-L-homocysteine + Adenine (R00194, EC 3.2.2.9). Catalysed by adenosylhomocysteine nucleosidase: mtnN.
dTMP <=> dTDP. ATP + dTMP <=> ADP + dTDP (R02094, EC 2.7.4.9). Catalysed by dTMP kinase: tmk (RQN30_06845).
dTDP <=> dTTP. ATP + dTDP <=> ADP + dTTP (R02093, EC 2.7.4.6). Catalysed by nucleoside-diphosphate kinase: ndk.
D-Glucosamine 6-phosphate <=> alpha-D-Glucosamine 1-phosphate. alpha-D-Glucosamine 1-phosphate <=> D-Glucosamine 6-phosphate (R02060, EC 5.4.2.10). Catalysed by phosphoglucosamine mutase: glmM (RQN30_04015).
UDP-N-acetyl-alpha-D-glucosamine <=> UDP-N-acetyl-3-(1-carboxyvinyl)-D-glucosamine. Phosphoenolpyruvate + UDP-N-acetyl-alpha-D-glucosamine <=> UDP-N-acetyl-3-(1-carboxyvinyl)-D-glucosamine + Orthophosphate (R00660, EC 2.5.1.7). Catalysed by UDP-N-acetylglucosamine 1-carboxyvinyltransferase: murA (RQN30_01875).
Chorismate <=> Anthranilate. Chorismate + Ammonia <=> Anthranilate + Pyruvate + H2O (R00985, EC 4.1.3.27). Catalysed by anthranilate synthase component I: trpE (RQN30_03750).
Chorismate <=> Anthranilate. Chorismate + L-Glutamine <=> Anthranilate + Pyruvate + L-Glutamate (R00986, EC 4.1.3.27). Catalysed by anthranilate synthase component I: trpE.
Indoleglycerol phosphate <=> L-Tryptophan. L-Serine + Indoleglycerol phosphate <=> L-Tryptophan + D-Glyceraldehyde 3-phosphate + H2O (R02722, EC 4.2.1.20). Catalysed by tryptophan synthase alpha chain: trpA.
L-Tyrosine <=> 3-(4-Hydroxyphenyl)pyruvate. L-Tyrosine + 2-Oxoglutarate <=> 3-(4-Hydroxyphenyl)pyruvate + L-Glutamate (R00734, EC 2.6.1.1). Catalysed by aspartate aminotransferase: RQN30_04355.
(R)-Pantoate + beta-Alanine <=> Pantothenate. ATP + (R)-Pantoate + beta-Alanine <=> AMP + Diphosphate + Pantothenate (R02473, EC 6.3.2.1). Catalysed by pantoate--beta-alanine ligase: panC (RQN30_09325).
(GalNAc)2 (GlcA)1 (S)1 <=> DWA-2. G13043 + H2O <=> DWA-2 + N-Acetylgalactosamine (R07824, EC 3.2.1.35). Catalysed by hyaluronoglucosaminidase: RQN30_08955.
ADP <=> ATP. ATP + NDP <=> ADP + Nucleoside triphosphate (R00331, EC 2.7.4.6). Catalysed by nucleoside-diphosphate kinase: ndk.
UDP <=> UTP. ATP + UDP <=> ADP + UTP (R00156, EC 2.7.4.6). Catalysed by nucleoside-diphosphate kinase: ndk.
CTP <=> CDP. ATP + CDP <=> ADP + CTP (R00570, EC 2.7.4.6). Catalysed by nucleoside-diphosphate kinase: ndk.
(R)-2-Methylmalate <=> 2-Methylmaleate. (R)-2-Methylmalate <=> 2-Methylmaleate + H2O (R03896, EC 4.2.1.35). Catalysed by 3-isopropylmalate/(R)-2-methylmalate dehydratase large subunit: leuC (RQN30_01885); 3-isopropylmalate/(R)-2-methylmalate dehydratase small subunit: leuD (RQN30_01880).
2-Methylmaleate <=> D-erythro-3-Methylmalate. 2-Methylmaleate + H2O <=> D-erythro-3-Methylmalate (R03898, EC 4.2.1.35). Catalysed by 3-isopropylmalate/(R)-2-methylmalate dehydratase large subunit: leuC; 3-isopropylmalate/(R)-2-methylmalate dehydratase small subunit: leuD.
1-Acyl-sn-glycerol 3-phosphate <=> Phosphatidate. Phosphatidate + CoA <=> 1-Acyl-sn-glycerol 3-phosphate + Acyl-CoA (R02241, EC 2.3.1.51). Catalysed by 1-acyl-sn-glycerol-3-phosphate acyltransferase: RQN30_05480.

This pathway is Metabolic pathways - Arcanobacterium hippocoleae.
KEGG pathway ahx01100
Class: Pathway map
